combined_model (LewisLabUCSD/celegans_reconciliation): Pantothenate and CoA biosynthesis
Organism: an organism or community that the file does not name
7 reactions and 7 genes.

reaction | equation | compartment | EC | gene rule | PMID
RC03018: ATP:pantothenate 4-phosphotransferase | ATP + (R)-Pantothenate => ADP + H+ + D-4-Phosphopantothenate | cytosol | - | pnk-1 or pnk-4 | -
RC04230: (R)-4-Phosphopantothenate:L-cysteine ligase (ATP-dependent) | ATP + L-Cysteine + D-4-Phosphopantothenate => H+ + AMP + Diphosphate + N-((R)-4-Phosphopantothenoyl)-L-cysteine | cytosol | - | Y71H2AM.6 | -
RC03269: N-[(R)-4-Phosphopantothenoyl]-L-cysteine carboxy-lyase | H+ + N-((R)-4-Phosphopantothenoyl)-L-cysteine => CO2 + Pantetheine 4-phosphate | cytosol | - | F25H9.6 | -
RC04231: (R)-4-Phosphopantothenate:L-cysteine ligase (CTP-dependent) | L-Cysteine + CTP + D-4-Phosphopantothenate => H+ + Diphosphate + CMP + N-((R)-4-Phosphopantothenoyl)-L-cysteine | cytosol | - | Y71H2AM.6 | -
RM03035: ATP:pantetheine-4-phosphate adenylyltransferase | H+ + ATP + Pantetheine 4-phosphate <=> Diphosphate + Dephospho-CoA | mitochondrion | - | Y65B4A.8 | -
RM00130: ATP:dephospho-CoA 3-phosphotransferase | ATP + Dephospho-CoA => CoA + H+ + ADP | mitochondrion | - | T05G5.5 or Y65B4A.8 | -
DMN0044: coenzyme A demand | CoA => | cytosol | - | NA | -

Genes: Y71H2AM.6, pnk-1, pnk-4, F25H9.6, Y65B4A.8, T05G5.5, NA